Cardiolipin Biosynthesis CL(22:6(4Z,7Z,10Z,13Z,16Z,19Z)/22:5(4Z,7Z,10Z,13Z,16Z)/16:1(9Z)/16:1(9Z)) (SMP0341180)

Organism: Mus musculus
Category: Metabolite Pathway / Metabolic

Description
Cardiolipin (CL) is an important component of the inner mitochondrial membrane where it constitutes about 20% of the total lipid composition. It is essential for the optimal function of numerous enzymes that are involved in mitochondrial energy metabolism (Wikipedia). Cardiolipin biosynthesis occurs mainly in the mitochondria, but there also exists an alternative synthesis route for CDP-diacylglycerol that takes place in the endoplasmic reticulum. This second route may supplement this pathway. All membrane-localized enzymes are coloured dark green in the image. First, dihydroxyacetone phosphate (or glycerone phosphate) from glycolysis is used by the cytosolic enzyme glycerol-3-phosphate dehydrogenase [NAD(+)] to synthesize sn-glycerol 3-phosphate. Second, the mitochondrial outer membrane enzyme glycerol-3-phosphate acyltransferase esterifies an acyl-group to the sn-1 position of sn-glycerol 3-phosphate to form 1-acyl-sn-glycerol 3-phosphate (lysophosphatidic acid or LPA). Third, the enzyme 1-acyl-sn-glycerol-3-phosphate acyltransferase converts LPA into phosphatidic acid (PA or 1,2-diacyl-sn-glycerol 3-phosphate) by esterifying an acyl-group to the sn-2 position of the glycerol backbone. PA is then transferred to the inner mitochondrial membrane to continue cardiolipin synthesis. Fourth, magnesium-dependent phosphatidate cytidylyltransferase catalyzes the conversion of PA into CDP-diacylglycerol. Fifth, CDP-diacylglycerol--glycerol-3-phosphate 3-phosphatidyltransferase synthesizes phosphatidylglycerophosphate (PGP). Sixth, phosphatidylglycerophosphatase and protein-tyrosine phosphatase dephosphorylates PGP to form phosphatidylglycerol (PG). Last, cardiolipin synthase catalyzes the synthesis of cardiolipin by transferring a phosphatidyl group from a second CDP-diacylglycerol to PG. It requires a divalent metal cation cofactor.

References
PMID 3027100, PMID 3755721, PMID 3015943, PMID 1721057, PMID 16682971, PMID 16141072